Vitis_vinifera_SEED_model (dengxiao01/model_contorl): gamma-linolenate biosynthesis II (animals)
Organism: Vitis vinifera
3 reactions and 7 genes.
The model file names no subsystems; reactions are grouped by the subsystem or pathway that their identifiers have in BiGG, VMH, KEGG or MetaCyc, so a group may be only a fragment of its pathway.

reaction | equation | compartment | EC | gene rule | PMID
RXN-9673 | ATP + CoA + Linoleate => PPi + AMP + Linoleoyl-CoA | stroma_0 | 6.2.1.3 | GSVIVT01000074001 or GSVIVT01031892001 or GSVIVT01008872001 or GSVIVT01028155001 or GSVIVT01017932001 or GSVIVT01030119001 or GSVIVT01019527001 | -
RXN-9673 | ATP + CoA + Linoleate => PPi + AMP + Linoleoyl-CoA | endoplasmic_Reticulum_0 | 6.2.1.3 | GSVIVT01000074001 or GSVIVT01031892001 or GSVIVT01008872001 or GSVIVT01028155001 or GSVIVT01017932001 or GSVIVT01030119001 or GSVIVT01019527001 | -
RXN-9673 | ATP + CoA + Linoleate => PPi + AMP + Linoleoyl-CoA | peroxisome_0 | 6.2.1.3 | GSVIVT01000074001 or GSVIVT01031892001 or GSVIVT01008872001 or GSVIVT01028155001 or GSVIVT01017932001 or GSVIVT01030119001 or GSVIVT01019527001 | -